beta-Alanine metabolism - Streptococcus gallolyticus subsp. gallolyticus ATCC 43143
KEGG pathway sgt00410
Organism: Streptococcus gallolyticus subsp. gallolyticus ATCC 43143 (Prokaryotes > Bacteria > Bacilli > Streptococcus)
Projected from a reference pathway through KEGG orthologs, so not all of it need apply to this organism.
Class: Metabolism > Metabolism of other amino acids

Reactions:
  beta-Alanine => Pantothenate. ATP + (R)-Pantoate + beta-Alanine <=> AMP + Diphosphate + Pantothenate (R02473, EC 6.3.2.1). Catalysed by pantoate--beta-alanine ligase: panC (SGGB_0204).
  L-Aspartate => beta-Alanine. L-Aspartate <=> beta-Alanine + CO2 (R00489, EC 4.1.1.11). Catalysed by aspartate 1-decarboxylase: panD (SGGB_0203).
